One subsystem of Gut microbiome atlas model msp_0091, a genome-scale metabolic model of Prevotella sp. CAG:604 (metagenomic species pangenome msp_0091): 15 reactions.
The model file names no subsystems; reactions are grouped by the subsystem or pathway that their identifiers have in BiGG, VMH, KEGG or MetaCyc, so a group may be only a fragment of its pathway.

1. 5,6,7,8-Tetrahydrofolate:NAD+ oxidoreductase, EC 1.5.1.3
   NADH + H+ + Dihydrofolate => NAD + Tetrahydrofolate  (cytosol)

2. Formate:tetrahydrofolate ligase (ADP-forming), EC 3.5.4.9, 6.3.4.3
   ATP + Formate + Tetrahydrofolate => ADP + Phosphate + 10-Formyltetrahydrofolate  (cytosol)

3. 5,10-Methenyltetrahydrofolate 5-hydrolase(decyclizing), EC 3.5.4.9, 6.3.4.3
   H2O + 5-10-Methenyltetrahydrofolate <=> H+ + 10-Formyltetrahydrofolate  (cytosol)

4. 10-Formyltetrahydrofolate:L-methionyl-tRNA N-formyltransferase, EC 2.1.2.9
   10-Formyltetrahydrofolate + L-Methionyl-tRNA => H+ + Tetrahydrofolate + N-Formylmethionyl-tRNA  (cytosol)

5. dihydrofolate reductase, EC 1.5.1.3
   2 NADP + Tetrahydrofolate => 2 NADPH + 2 H+ + Folate  (cytosol)

6. 5,6,7,8-Tetrahydrofolate:NAD+ oxidoreductase, EC 1.5.1.3
   2 NAD + Tetrahydrofolate <=> 2 NADH + 2 H+ + Folate  (cytosol)

7. 5,6,7,8-Tetrahydrofolate:NADP+ oxidoreductase, EC 1.5.1.3
   NADPH + H+ + Dihydrofolate => NADP + Tetrahydrofolate  (cytosol)

8. 5,10-methylenetetrahydrofolate:NADP+ oxidoreductase, EC 1.5.1.5
   NADP + 5-10-Methylenetetrahydrofolate <=> NADPH + 5-10-Methenyltetrahydrofolate  (cytosol)

9. rxn03005, EC 2.1.2.2
   H2O + 5-10-Methenyltetrahydrofolate + GAR => 2 H+ + Tetrahydrofolate + N-Formyl-GAR  (cytosol)

10. 5-methyltetrahydrofolate:NADP+ oxidoreductase, EC 1.5.1.20, 1.7.99.5
   NADPH + H+ + 5-10-Methylenetetrahydrofolate => NADP + 5-Methyltetrahydrofolate  (cytosol)

11. Dihydrofolate:NAD+ oxidoreductase, EC 1.5.1.3
   NAD + Dihydrofolate => NADH + H+ + Folate  (cytosol)

12. Dihydrofolate:NADP+ oxidoreductase, EC 1.5.1.3
   NADP + Dihydrofolate => NADPH + H+ + Folate  (cytosol)

13. 5-Formyltetrahydrofolate cyclo-ligase (ADP-forming), EC 6.3.3.2
   ATP + 5-Formyltetrahydrofolate => ADP + Phosphate + 5-10-Methenyltetrahydrofolate  (cytosol)

14. 5-Formiminotetrahydrofolate ammonia-lyase (cyclizing), EC 4.3.1.4
   2 H+ + 5-Formiminotetrahydrofolate => NH3 + 5-10-Methenyltetrahydrofolate  (cytosol)

15. 5-methyltetrahydrofolate:NAD+ oxidoreductase, EC 1.5.1.20
   NADH + H+ + 5-10-Methylenetetrahydrofolate => NAD + 5-Methyltetrahydrofolate  (cytosol)

Subsystem: One carbon pool by folate